Nucleotide salvage pathway in Staphylococcus aureus M0770
Subsystem of AGORA2 Staphylococcus aureus M0770, a genome-scale metabolic model of Staphylococcus aureus M0770, version 2.01. It holds 4 reactions and 4 genes.

1. Adenine Phosphoribosyltransferase (ADPT), EC 2.4.2.7, 2.4.2.8
   Adenine + 5-Phospho-alpha-D-ribose 1-diphosphate -> AMP + Diphosphate  (cytosol)
   Genes: U3E_RS17900
   Rhea 16612; KEGG R00190; MetaNetX MNXR95482

2. Guanine Phosphoribosyltransferase (GUAPRT), EC 2.4.2.22, 2.4.2.7, 2.4.2.8
   Guanine + 5-Phospho-alpha-D-ribose 1-diphosphate -> GMP + Diphosphate  (cytosol)
   Genes: U3E_RS11840
   Rhea 25427; KEGG R01229; MetaNetX MNXR100409

3. Hypoxanthine Phosphoribosyltransferase (Hypoxanthine) (HXPRT), EC 2.4.2.8
   Hypoxanthine + 5-Phospho-alpha-D-ribose 1-diphosphate -> IMP + Diphosphate  (cytosol)
   Genes: U3E_RS11840
   Rhea 17976; KEGG R01132; MetaNetX MNXR100752

4. uracil phosphoribosyltransferase (UPPRT), EC 2.4.2.9
   5-Phospho-alpha-D-ribose 1-diphosphate + uracil -> Diphosphate + UMP  (cytosol)
   Genes: U3E_RS15490 and (U3E_RS15490 or U3E_RS06420)
   KEGG R00966; MetaNetX MNXR105142

Genes: U3E_RS17900, U3E_RS11840, U3E_RS15490, U3E_RS06420